One subsystem of KBase model GCF_000190575.1, a genome-scale metabolic model of Phocaeicola salanitronis DSM 18170: 6 reactions and 8 genes.
The model file names no subsystems; reactions are grouped by the subsystem or pathway that their identifiers have in BiGG, VMH, KEGG or MetaCyc, so a group may be only a fragment of its pathway.

reaction | equation | compartment | EC | gene rule | PMID
hydrogenase (ubiquinone-8: 2 protons) | 2 H+ [cytosol] + H2 [cytosol] + Ubiquinone-8 [cytosol] → 2 H+ [extracellular space] + Ubiquinol-8 [cytosol] | several | 1.18.99.1 | BACSA_RS13300 | -
succinate dehyrdogenase | FADH2 + Ubiquinone-8 → FAD + H+ + Ubiquinol-8 | cytosol | - | BACSA_RS10545 and BACSA_RS10540 | -
quinone reductase | NADH + H+ + 2-Demethylmenaquinone 8 → NAD + 2-Demethylmenaquinol 8 | cytosol | 1.6.5.2, 1.6.5.3 | BACSA_RS14715 and BACSA_RS07500 | -
Nitrate reductase (Ubiquinol-8) | 2 H+ [cytosol] + Nitrate [cytosol] + Ubiquinol-8 [cytosol] → H2O [cytosol] + 2 H+ [extracellular space] + Nitrite [cytosol] + Ubiquinone-8 [cytosol] | several | 1.7.99.4 | BACSA_RS13620 | -
NADH dehydrogenase (menaquinone-8 & 0 protons) | NADH + H+ + Menaquinone 8 → NAD + Menaquinol 8 | cytosol | 1.6.5.3 | BACSA_RS14715 and BACSA_RS07500 | -
cytochrome oxidase bd (menaquinol-8: 2 protons) | 0.5 O2 [cytosol] + 2 H+ [cytosol] + Menaquinol 8 [cytosol] → H2O [cytosol] + 2 H+ [extracellular space] + Menaquinone 8 [cytosol] | several | - | BACSA_RS13300 or BACSA_RS13305 or BACSA_RS10550 | -

Genes: BACSA_RS13300, BACSA_RS10545, BACSA_RS10540, BACSA_RS14715, BACSA_RS07500, BACSA_RS13620, BACSA_RS13305, BACSA_RS10550

Subsystem: Oxidative Phosphorylation